Glycolysis / Gluconeogenesis in Bacteroides caccae CL03T12C61
Subsystem of 997873.77 (emmamglass/PATHGENN), a genome-scale metabolic model of Bacteroides caccae CL03T12C61. It holds 24 reactions and 43 genes.
The model file names no subsystems; reactions are grouped by the subsystem or pathway that their identifiers have in BiGG, VMH, KEGG or MetaCyc, so a group may be only a fragment of its pathway.
Gene identifiers with a prefix, such as bcac:CGC64_05675, appear to be sequence matches in KEGG and can belong to other species.

1. Acetyl-Coa Synthetase (rxn30338_c), EC 6.2.1.1
   ATP + CoA + Acetate => Acetyl-CoA + PPi + AMP + H+  (cytosol)
   Genes: bcac:CGC64_05675 or rch:RUM_09930

2. pyruvate synthase (rxn35453_c), EC 1.2.7.-, 1.2.7.1
   CoA + Pyruvate + 2 Oxidizedferredoxin <=> CO2 + Acetyl-CoA + H+ + 2 Reducedferredoxin  (cytosol)
   Genes: bcac:CGC64_10290 or bcac:CGC64_10280 or bcac:CGC64_16830 or bcac:CGC64_02605 or bcac:CGC64_02610 or phy:AJ81_02945

3. Acetate--Coa Ligase (Adp-Forming) (rxn31758_c), EC 6.2.1.13
   ATP + CoA + Acetate <=> ADP + Phosphate + Acetyl-CoA  (cytosol)
   Genes: thv:ADU37_CDS00650

4. Aldose 1-epimerase (rxn34185_c), EC 5.1.3.3
   D-Glucose <=> beta-D-Glucose  (cytosol)
   Genes: bcac:CGC64_10370 or bcac:CGC64_04935 or bcel:BcellWH2_00928

5. Glucokinase (rxn33404_c), EC 2.7.1.1, 2.7.1.2
   ATP + beta-D-Glucose <=> ADP + H+ + beta-D-Glucose 6-phosphate  (cytosol)
   Genes: bcy:Bcer98_2991 or myl:C3E77_01360 or bcac:CGC64_01140 or bcac:CGC64_17260

6. Glucose-6-Phosphate Isomerase (rxn34220_c), EC 5.1.3.15, 5.3.1.9
   D-glucose-6-phosphate <=> beta-D-Glucose 6-phosphate  (cytosol)
   Genes: bcac:CGC64_18435

7. Glucose-6-Phosphate Isomerase (rxn33486_c), EC 5.3.1.9
   beta-D-Glucose 6-phosphate <=> D-fructose-6-phosphate  (cytosol)
   Genes: bcac:CGC64_18435

8. Phosphoglucomutase (rxn33867_c), EC 5.4.2.2, 5.4.2.5
   Glucose-1-phosphate <=> D-glucose-6-phosphate  (cytosol)
   Genes: salx:SALLE_v1c03860 or bcac:CGC64_15990

9. Alpha-D-Glucose-1-Phosphate Phosphohydrolase (rxn15095_c), EC 3.1.3.10
   H2O + Glucose-1-phosphate => Phosphate + ALPHA-D-GLUCOSE  (cytosol)
   Genes: bcac:CGC64_01290

10. ATP:alpha-D-glucose 6-phosphotransferase (rxn38359_c), EC 2.7.1.1, 2.7.1.2
   ATP + ALPHA-D-GLUCOSE <=> ADP + H+ + 6-O-phosphonato-alpha-D-glucopyranose  (cytosol)
   Genes: bcy:Bcer98_2991 or myl:C3E77_01360 or bcac:CGC64_01140 or bcac:CGC64_17260

11. RXN-6182 (rxn38399_c), EC 5.3.1.9
   6-O-phosphonato-alpha-D-glucopyranose <=> 6-O-phosphonato-beta-D-fructofuranose  (cytosol)
   Genes: bcac:CGC64_18435

12. 6-phosphofructokinase (rxn38004_c), EC 2.7.1.11
   ATP + 6-O-phosphonato-beta-D-fructofuranose <=> 1,6-di-O-phosphonato-beta-D-fructofuranose + ADP + H+  (cytosol)
   Genes: btho:Btheta7330_01638 or bcac:CGC64_04325 or bcac:CGC64_18180

13. D-fructose 1,6-diphosphatase (rxn30665_c), EC 3.1.3.11
   H2O + 1,6-di-O-phosphonato-beta-D-fructofuranose <=> Phosphate + 6-O-phosphonato-beta-D-fructofuranose  (cytosol)
   Genes: bcac:CGC64_11290

14. 1,6-Diphosphofructose aldolase (rxn38097_c), EC 4.1.2.13
   1,6-di-O-phosphonato-beta-D-fructofuranose <=> Glycerone-phosphate + Glyceraldehyde3-phosphate  (cytosol)
   Genes: bcac:CGC64_16405 or btho:Btheta7330_01634 or bcac:CGC64_16680

15. Triosephosphate Isomerase (rxn33035_c), EC 5.3.1.1
   Glyceraldehyde3-phosphate <=> Glycerone-phosphate  (cytosol)
   Genes: peo:AS203_08950 or bcac:CGC64_06350

16. 3-phosphoglyceraldehyde dehydrogenase (rxn38113_c), EC 1.2.1.12, 1.2.1.59
   NAD + Phosphate + Glyceraldehyde3-phosphate <=> 1,3-Bisphospho-D-glycerate + NADH + H+  (cytosol)
   Genes: bcac:CGC64_07655

17. 3-PGK (rxn38257_c), EC 2.7.2.3
   ATP + 3-Phosphoglycerate <=> ADP + 1,3-Bisphospho-D-glycerate  (cytosol)
   Genes: bcac:CGC64_16585

18. 2-Phospho-D-glycerate 2,3-phosphomutase (rxn35234_c), EC 5.4.2.1, 5.4.2.11, 5.4.2.12
   3-Phosphoglycerate <=> 2-Phospho-D-glycerate  (cytosol)
   Genes: bcac:CGC64_16410 or bcac:CGC64_06550 or bcac:CGC64_04720 or btho:Btheta7330_01635

19. 14-3-2-protein (rxn37953_c), EC 4.2.1.11
   2-Phospho-D-glycerate <=> H2O + Phosphoenolpyruvate  (cytosol)
   Genes: bcac:CGC64_08995

20. ATP:oxaloacetate carboxy-lyase (transphosphorylating) (rxn35519_c), EC 4.1.1.49
   ATP + Oxaloacetate <=> ADP + CO2 + Phosphoenolpyruvate  (cytosol)
   Genes: bcac:CGC64_02310

21. ATP:pyruvate 2-O-phosphotransferase (rxn35242_c), EC 2.7.1.40
   ADP + Phosphoenolpyruvate + H+ <=> ATP + Pyruvate  (cytosol)
   Genes: bcac:CGC64_02635

22. pyruvate dehydrogenase E1 component alpha subunit (rxn31361_c), EC 1.2.4.1, 2.2.1.6, 4.1.1.1
   Pyruvate + TPP + H+ => CO2 + 2-Hydroxyethyl-ThPP  (cytosol)
   Genes: bcac:CGC64_18245 or bcac:CGC64_18250

23. Enzyme N6-(Dihydrolipoyl)Lysine:Nad+ Oxidoreductase; Dihydrolipoyl Dehydrogenase (rxn31329_c), EC 1.8.1.4
   Dihydrolipoamide-E + NAD <=> Enzyme N6-(lipoyl)lysine + NADH + H+  (cytosol)
   Genes: bcac:CGC64_10205 or bcac:CGC64_03615

24. ALCOHOL-DEHYDROG-RXN (rxn38034_c), EC 1.1.1.1, 1.1.1.71
   Ethanol + NAD <=> NADH + H+ + Acetaldehyde  (cytosol)
   Genes: bfr:BF1290